# Methane metabolism - Sinorhizobium meliloti 2011
KEGG pathway smel00680
Organism: Sinorhizobium meliloti 2011 (Prokaryotes > Bacteria > Alphaproteobacteria > Sinorhizobium)
Genes are placed on KEGG's reference pathway by orthology. The organism may not use every step.
Class: Metabolism > Energy metabolism

[Serine biosynthesis, glycerate-3P => serine (module M00020, complete in this genome)]
(1) 3-Phospho-D-glycerate => 3-Phosphonooxypyruvate. 3-Phospho-D-glycerate + NAD+ <=> 3-Phosphonooxypyruvate + NADH + H+ (R01513, EC 1.1.1.95). Catalysed by D-3-phosphoglycerate dehydrogenase / 2-oxoglutarate reductase: SM2011_a1347, SM2011_c01622, SM2011_c02045, serA (SM2011_c00641).
(2) 3-Phosphonooxypyruvate => O-Phospho-L-serine. O-Phospho-L-serine + 2-Oxoglutarate <=> 3-Phosphonooxypyruvate + L-Glutamate (R04173, EC 2.6.1.52). Catalysed by phosphoserine aminotransferase: serC (SM2011_c00640).
(3) O-Phospho-L-serine => L-Serine. O-Phospho-L-serine + H2O <=> L-Serine + Orthophosphate (R00582, EC 3.1.3.3). Catalysed by phosphoserine phosphatase: serB (SM2011_c01494).

[Formaldehyde assimilation, serine pathway (module M00346, partly present)]
(1) Glycine => L-Serine. 5,10-Methylenetetrahydrofolate + Glycine + H2O <=> Tetrahydrofolate + L-Serine (R00945, EC 2.1.2.1). Catalysed by glycine hydroxymethyltransferase: glyA1 (SM2011_c01770), glyA2 (SM2011_a2135).
(2) L-Serine => Hydroxypyruvate. L-Serine + Glyoxylate <=> Hydroxypyruvate + Glycine (R00588, EC 2.6.1.45). Catalysed by alanine-glyoxylate transaminase / serine-glyoxylate transaminase / serine-pyruvate transaminase: sgaA (SM2011_a2139), SM2011_a1495.
(3) Hydroxypyruvate => D-Glycerate. Reaction R01388. No gene is listed for this step.
(4) D-Glycerate => 2-Phospho-D-glycerate. D-Glycerate + ATP <=> 2-Phospho-D-glycerate + ADP (R08572, EC 2.7.1.165). Catalysed by glycerate 2-kinase: ttuD2 (SM2011_b20678), ttuD1 (SM2011_c04389), ttuD3 (SM2011_a1406).
(5) 2-Phospho-D-glycerate <=> Phosphoenolpyruvate. 2-Phospho-D-glycerate <=> Phosphoenolpyruvate + H2O (R00658, EC 4.2.1.11). Catalysed by enolase 1/2/3: eno (SM2011_c01028).
(6) Phosphoenolpyruvate => Oxaloacetate. Reaction R00345. No gene is listed for this step.
(7) Oxaloacetate => (S)-Malate. (S)-Malate + NAD+ <=> Oxaloacetate + NADH + H+ (R00342, EC 1.1.1.37). Catalysed by malate dehydrogenase: mdh (SM2011_c02479).
(8) (S)-Malate => L-Malyl-CoA. Reaction R01256. No gene is listed for this step.
(9) L-Malyl-CoA => Glyoxylate. Reaction R00473. No gene is listed for this step.
(10) Glyoxylate => Glycine. Reaction R00588 (sgaA, SM2011_a1495), as in step 2 of module M00346.

[Formaldehyde assimilation, xylulose monophosphate pathway (module M00344, partly present)]
(1) Formaldehyde => Glycerone. Reaction R01440. No gene is listed for this step.
(2) Glycerone => Glycerone phosphate. Reaction R01011. No gene is listed for this step.
(3) Glycerone phosphate <=> D-Fructose 1,6-bisphosphate. D-Fructose 1,6-bisphosphate <=> Glycerone phosphate + D-Glyceraldehyde 3-phosphate (R01068, EC 4.1.2.13). Catalysed by fructose-bisphosphate aldolase, class I: fbaB (SM2011_c03983); fructose-bisphosphate aldolase, class II: cbbA2 (SM2011_b21192), cbbA (SM2011_b20199).
(4) D-Fructose 1,6-bisphosphate => D-Fructose 6-phosphate. D-Fructose 1,6-bisphosphate + H2O <=> D-Fructose 6-phosphate + Orthophosphate (R00762, EC 3.1.3.11). Catalysed by fructose-1,6-bisphosphatase I: cbbF (SM2011_b20202).

[Further reactions]
Acetate <=> Acetyl phosphate. ATP + Acetate <=> ADP + Acetyl phosphate (R00315, EC 2.7.2.1). Catalysed by acetate kinase: ackA2 (SM2011_b21184).
Acetyl phosphate <=> Acetyl-CoA. Acetyl-CoA + Orthophosphate <=> CoA + Acetyl phosphate (R00230, EC 2.3.1.8). Catalysed by phosphate acetyltransferase: pta (SM2011_b21532).
Acetate <=> Acetyl-CoA. ATP + Acetate + CoA <=> AMP + Diphosphate + Acetyl-CoA (R00235, EC 6.2.1.1). Catalysed by acetyl-CoA synthetase: acsA3 (SM2011_c00741), acsA1 (SM2011_c04093).
(2R)-3-Sulfolactate => 3-Sulfopyruvate. (2R)-3-Sulfolactate + NAD+ <=> 3-Sulfopyruvate + NADH + H+ (R07136, EC 1.1.1.337, 1.1.1.37). Catalysed by malate dehydrogenase: mdh; L-2-hydroxycarboxylate dehydrogenase (NAD+): SM2011_a0265.
Trimethylamine => 2-(Methylthio)ethanesulfonate. Trimethylamine + Coenzyme M <=> 2-(Methylthio)ethanesulfonate + Dimethylamine (R09124, EC 2.1.1.250). Catalysed by trimethylamine---corrinoid protein Co-methyltransferase: SM2011_b21178, SM2011_c00886, mttB2 (SM2011_c01661), SM2011_a1478, mttB1 (SM2011_c04330).
Methanol => Formaldehyde. Methanol + 2 Ferricytochrome cL <=> Formaldehyde + 2 Ferrocytochrome cL + 2 H+ (R01146, EC 1.1.2.10). Catalysed by lanthanide-dependent methanol dehydrogenase: SM2011_b20173.
L-Serine => 5,10-Methylenetetrahydromethanopterin. L-Serine + 5,6,7,8-Tetrahydromethanopterin <=> 5,10-Methylenetetrahydromethanopterin + Glycine + H2O (R09099, EC 2.1.2.1). Catalysed by glycine hydroxymethyltransferase: glyA1, glyA2.
2-Phospho-D-glycerate <=> 3-Phospho-D-glycerate (R01518, EC 5.4.2.11). Catalysed by 2,3-bisphosphoglycerate-dependent phosphoglycerate mutase: gpmA (SM2011_c02838).
Formate => CO2. Formate + NAD+ <=> H+ + CO2 + NADH (R00519, EC 1.17.1.9). Catalysed by formate dehydrogenase: SM2011_a0478; formate dehydrogenase major subunit: fdsA (SM2011_c04444), SM2011_a6001, fdoG (SM2011_a0002); formate dehydrogenase iron-sulfur subunit: fdsB (SM2011_c02525), fdoH (SM2011_a0005); formate dehydrogenase subunit delta: fdsD (SM2011_c03086); formate dehydrogenase subunit gamma: fdsG (SM2011_c02524), fdoI (SM2011_a0007).
Formaldehyde <=> S-(Hydroxymethyl)glutathione. Glutathione + Formaldehyde <=> S-(Hydroxymethyl)glutathione (R06982, EC 4.4.1.22). Catalysed by S-(hydroxymethyl)glutathione synthase: gfa (SM2011_b20186).
S-(Hydroxymethyl)glutathione => S-Formylglutathione. S-(Hydroxymethyl)glutathione + NAD+ <=> S-Formylglutathione + NADH + H+ (R06983, EC 1.1.1.284). Catalysed by S-(hydroxymethyl)glutathione dehydrogenase / alcohol dehydrogenase: adhC1 (SM2011_c01270), adhC2 (SM2011_a2113), SM2011_b20170.
S-Formylglutathione => Formate. S-Formylglutathione + H2O <=> Formate + Glutathione (R00527, EC 3.1.2.12). Catalysed by S-formylglutathione hydrolase: SM2011_c01273, SM2011_b20171.
Methylamine => N-Methyl-L-glutamate. Methylamine + L-Glutamate <=> Ammonia + N-Methyl-L-glutamate (R01586, EC 2.1.1.21). Catalysed by methylamine---glutamate N-methyltransferase subunit A: glxB (SM2011_c02610); methylamine---glutamate N-methyltransferase subunit B: glxC (SM2011_c02611); methylamine---glutamate N-methyltransferase subunit C: glxD (SM2011_c02612).
N-Methyl-L-glutamate => Formaldehyde. N-Methyl-L-glutamate + Acceptor + H2O <=> L-Glutamate + Formaldehyde + Reduced acceptor (R00609, EC 1.5.99.5). Catalysed by methylglutamate dehydrogenase subunit A: soxB (SM2011_c02608); methylglutamate dehydrogenase subunit B: soxD (SM2011_c02607); methylglutamate dehydrogenase subunit C: soxA1 (SM2011_c02606); methylglutamate dehydrogenase subunit D: soxG (SM2011_c02605).
Dimethylamine => Methylamine. Dimethylamine + H2O + Electron-transferring flavoprotein <=> Methylamine + Formaldehyde + Reduced electron-transferring flavoprotein (R01588, EC 1.5.8.1). Catalysed by dimethylamine/trimethylamine dehydrogenase: SM2011_a0257.
Trimethylamine => Dimethylamine. Trimethylamine + H2O + Electron-transferring flavoprotein <=> Dimethylamine + Formaldehyde + Reduced electron-transferring flavoprotein (R02511, EC 1.5.8.2). Catalysed by dimethylamine/trimethylamine dehydrogenase: SM2011_a0257.
Trimethylamine => Trimethylamine N-oxide. Trimethylamine + NADPH + H+ + Oxygen <=> Trimethylamine N-oxide + NADP+ + H2O (R05623, EC 1.14.13.148). Catalysed by trimethylamine monooxygenase: SM2011_c04149.

[Modules complete in this genome]
Serine biosynthesis, glycerate-3P => serine (M00020)
